One subsystem of KBase model GCF_000785495.1, a genome-scale metabolic model of Pimelobacter simplex: 3 reactions and 2 genes.
The model file names no subsystems; reactions are grouped by the subsystem or pathway that their identifiers have in BiGG, VMH, KEGG or MetaCyc, so a group may be only a fragment of its pathway.

1. Glycolate oxidase
   Glycolate + Ubiquinone-8 ⇌ Glyoxalate + Ubiquinol-8  (cytosol)
   Genes: KR76_RS01030 and KR76_RS25555

2. Glycolate oxidase
   Glycolate + Menaquinone 8 → Glyoxalate + Menaquinol 8  (cytosol)
   Genes: KR76_RS01030 and KR76_RS25555

3. Glycolate oxidase
   Glycolate + 2-Demethylmenaquinone 8 → Glyoxalate + 2-Demethylmenaquinol 8  (cytosol)
   Genes: KR76_RS01030 and KR76_RS25555

Genes: KR76_RS01030, KR76_RS25555

Subsystem: Alternate Carbon Metabolism